One subsystem of Model Exported from COBRA Toolbox (emilpaulitz/PCM), a genome-scale metabolic model of an organism or community that the file does not name: 5 reactions and 2 genes.

- beta-D-glucose 6-phosphate <-> Glucose 1-phosphate in the chloroplast. Phosphoglucomutase (EC 5.4.2.2), encoded by ATBla_1_5G50610.
- 2 H+, proton + Glucose 1-phosphate <-> D-Glucose 6-phosphate in the chloroplast. alpha-D-glucose 1,6-phosphomutase (EC 5.4.2.2), encoded by ATBla_1_5G50610.
- UDP-Glucose + alpha-D-Galactose 1-phosphate <-> UDP-alpha-D-galactose + 2 H+, proton + Glucose 1-phosphate in the chloroplast. UDP-glucose:alpha-D-galactose-1-phosphate uridylyltransferase (EC 2.7.7.12), no gene assigned. Evidence and GPR from Uniprot or BRENDA
- UDP-Glucose <-> UDP-alpha-D-galactose in the chloroplast. UDPG epimerase (EC 5.1.3.2), encoded by ATBla_1_2G38220.
- Adenosine 5-triphosphate + H+, proton + alpha-D-Galactose <-> Adenosine 5-diphosphate + alpha-D-Galactose 1-phosphate in the chloroplast. ATP:alpha-D-galactose 1-phosphotransferase (EC 2.7.1.6), no gene assigned. Evidence and GPR from Uniprot or BRENDA

Subsystem: MetaCyc:D-galactose degradation I (Leloir pathway)